C4 photosynthetic carbon assimilation cycle, NADP-ME type in Isoalcanivorax pacificus
Subsystem of Alcanivorax-pacificus (paromita98/RECONSTRUCTION-OF-GENOME-SCALE-METABOLIC-MODEL), a genome-scale metabolic model of Isoalcanivorax pacificus. It holds 6 reactions and 5 genes.

reaction | equation | compartment | EC | gene rule | PMID
carbonate hydro-lyase (carbon-dioxide-forming) | H+ + H2CO3 <=> H2O + CO2 | cytosol | 4.2.1.1 | NZ_CP004387_1_247595_248206 | -
(S)-Malate:NADP+ oxidoreductase(oxaloacetate-decarboxylating) | NADP + L-Malate => CO2 + Pyruvate + NADPH | cytosol | 1.1.1.40 | NZ_CP004387_1_344414_345616 | -
ATP:pyruvate,phosphate phosphotransferase | Phosphate + Pyruvate + ATP => PPi + 2 H+ + AMP + Phosphoenolpyruvate | cytosol | 2.7.9.1 | - | -
phosphate:oxaloacetate carboxy-lyase (adding phosphate;phosphoenolpyruvate-forming) | H2O + CO2 + Phosphoenolpyruvate => Phosphate + H+ + Oxaloacetate | cytosol | 4.1.1.31 | NZ_CP004387_1_1293260_1295914 | -
oxaloacetate carboxy-lyase (pyruvate-forming) | H+ + Oxaloacetate => CO2 + Pyruvate | cytosol | 4.1.1.112, 4.1.1.3, 7.2.4.2 | (NZ_CP004387_1_1573283_1575043 and NZ_CP004387_1_1575057_1576295) or NZ_CP004387_1_344414_345616 | -
(S)-Malate:NADP+ oxidoreductase | NADP + L-Malate <=> H+ + NADPH + Oxaloacetate | cytosol | 1.1.1.82 | - | -

Genes: NZ_CP004387_1_247595_248206, NZ_CP004387_1_344414_345616, NZ_CP004387_1_1573283_1575043, NZ_CP004387_1_1575057_1576295, NZ_CP004387_1_1293260_1295914